Cardiolipin Biosynthesis CL(20:2(11Z,14Z)/20:4(5Z,8Z,11Z,14Z)/18:2(9Z,12Z)/22:5(4Z,7Z,10Z,13Z,16Z)) (PW251954)

Organism: Homo sapiens
Category: Metabolic

Reactions among these elements
1. Dihydroxyacetone phosphate + NADH => Glycerol 3-phosphate + NAD; enzyme: Glycerol-3-phosphate dehydrogenase [NAD(+)], cytoplasmic (GPD1)
2. Eicosadienoyl-CoA + Glycerol 3-phosphate => Coenzyme A + LysoPA(20:2(11Z,14Z)/0:0); enzyme: Glycerol-3-phosphate acyltransferase (GPAM)
3. LysoPA(20:2(11Z,14Z)/0:0) + Arachidonyl-CoA => Coenzyme A + PA(20:2(11Z,14Z)/20:4(5Z,8Z,11Z,14Z)); enzyme: 1-Acyl-sn-glycerol-3-phosphate acyltransferase epsilon

Proteins
Glycerol-3-phosphate dehydrogenase [NAD(+)], cytoplasmic (GPD1, P21695); 1-Acyl-sn-glycerol-3-phosphate acyltransferase epsilon (AGPAT5, Q9NUQ2); Phosphatidate cytidylyltransferase 2 (CDS2, O95674); CDP-diacylglycerol--glycerol-3-phosphate 3-phosphatidyltransferase, mitochondrial (PGS1, Q32NB8); Phosphatidylglycerophosphatase and protein-tyrosine phosphatase 1 (PTPMT1, Q8WUK0); Cardiolipin synthase (CRLS1, Q9UJA2); Glycerol-3-phosphate acyltransferase

Genes in the diagram
GPAM

Metabolites
Arachidonyl-CoA; CDP-DG(18:2(9Z,12Z)/22:5(4Z,7Z,10Z,13Z,16Z)); Coenzyme A; Cytidine monophosphate; Cytidine triphosphate; Dihydroxyacetone phosphate; Eicosadienoyl-CoA; Glycerol 3-phosphate; Hydrogen Ion; LysoPA(20:2(11Z,14Z)/0:0); NAD; NADH; PA(20:2(11Z,14Z)/20:4(5Z,8Z,11Z,14Z)); PG(16:0/16:0); Phosphate; Pyrophosphate; Water

Description
Cardiolipin (CL) is an important component of the inner mitochondrial membrane where it constitutes about 20% of the total lipid composition. It is essential for the optimal function of numerous enzymes that are involved in mitochondrial energy metabolism (Wikipedia). Cardiolipin biosynthesis occurs mainly in the mitochondria, but there also exists an alternative synthesis route for CDP-diacylglycerol that takes place in the endoplasmic reticulum. This second route may supplement this pathway. All membrane-localized enzymes are coloured dark green in the image. First, dihydroxyacetone phosphate (or glycerone phosphate) from glycolysis is used by the cytosolic enzyme glycerol-3-phosphate dehydrogenase [NAD(+)] to synthesize sn-glycerol 3-phosphate. Second, the mitochondrial outer membrane enzyme glycerol-3-phosphate acyltransferase esterifies an acyl-group to the sn-1 position of sn-glycerol 3-phosphate to form 1-acyl-sn-glycerol 3-phosphate (lysophosphatidic acid or LPA). Third, the enzyme 1-acyl-sn-glycerol-3-phosphate acyltransferase converts LPA into phosphatidic acid (PA or 1,2-diacyl-sn-glycerol 3-phosphate) by esterifying an acyl-group to the sn-2 position of the glycerol backbone. PA is then transferred to the inner mitochondrial membrane to continue cardiolipin synthesis. Fourth, magnesium-dependent phosphatidate cytidylyltransferase catalyzes the conversion of PA into CDP-diacylglycerol. Fifth, CDP-diacylglycerol--glycerol-3-phosphate 3-phosphatidyltransferase synthesizes phosphatidylglycerophosphate (PGP). Sixth, phosphatidylglycerophosphatase and protein-tyrosine phosphatase dephosphorylates PGP to form phosphatidylglycerol (PG). Last, cardiolipin synthase catalyzes the synthesis of cardiolipin by transferring a phosphatidyl group from a second CDP-diacylglycerol to PG. It requires a divalent metal cation cofactor.

References
PMID 16678169, PMID 21173190, PMID 22409430, PMID 18238778, PMID 16460752